Pathway: Biosynthesis of nucleotide sugars - Actinomyces graevenitzii
KEGG pathway agh01250
Organism: Actinomyces graevenitzii (Prokaryotes > Bacteria > Actinomycetota > Actinomyces)
Genes are placed on KEGG's reference pathway by orthology. The organism may not use every step.
Class: Pathway map

UDP-MurNAc biosynthesis, Fru-6P => UDP-MurNAc (module M00995, complete in this genome):
Step 1: D-Fructose 6-phosphate => D-Glucosamine 6-phosphate. L-Glutamine + D-Fructose 6-phosphate <=> L-Glutamate + D-Glucosamine 6-phosphate (R00768, EC 2.6.1.16). Catalysed by glutamine---fructose-6-phosphate transaminase (isomerizing): glmS (M3I41_07465).
Step 2: D-Glucosamine 6-phosphate => alpha-D-Glucosamine 1-phosphate. alpha-D-Glucosamine 1-phosphate <=> D-Glucosamine 6-phosphate (R02060, EC 5.4.2.10). Catalysed by phosphoglucosamine mutase: glmM (M3I41_07475).
Step 3: alpha-D-Glucosamine 1-phosphate => N-Acetyl-alpha-D-glucosamine 1-phosphate. Acetyl-CoA + alpha-D-Glucosamine 1-phosphate <=> CoA + N-Acetyl-alpha-D-glucosamine 1-phosphate (R05332, EC 2.3.1.157). Catalysed by bifunctional UDP-N-acetylglucosamine pyrophosphorylase / glucosamine-1-phosphate N-acetyltransferase: M3I41_08220.
Step 4: N-Acetyl-alpha-D-glucosamine 1-phosphate => UDP-N-acetyl-alpha-D-glucosamine. UTP + N-Acetyl-alpha-D-glucosamine 1-phosphate <=> Diphosphate + UDP-N-acetyl-alpha-D-glucosamine (R00416, EC 2.7.7.23). Catalysed by bifunctional UDP-N-acetylglucosamine pyrophosphorylase / glucosamine-1-phosphate N-acetyltransferase: M3I41_08220.
Step 5: UDP-N-acetyl-alpha-D-glucosamine => UDP-N-acetyl-3-(1-carboxyvinyl)-D-glucosamine. Phosphoenolpyruvate + UDP-N-acetyl-alpha-D-glucosamine <=> UDP-N-acetyl-3-(1-carboxyvinyl)-D-glucosamine + Orthophosphate (R00660, EC 2.5.1.7). Catalysed by UDP-N-acetylglucosamine 1-carboxyvinyltransferase: murA (M3I41_05140).
Step 6: UDP-N-acetyl-3-(1-carboxyvinyl)-D-glucosamine => UDP-N-acetylmuramate. UDP-N-acetylmuramate + NAD+ <=> UDP-N-acetyl-3-(1-carboxyvinyl)-D-glucosamine + NADH + H+ (R03191, EC 1.3.1.98). Catalysed by UDP-N-acetylmuramate dehydrogenase: M3I41_02235. Alternatively: UDP-N-acetylmuramate + NADP+ <=> UDP-N-acetyl-3-(1-carboxyvinyl)-D-glucosamine + NADPH + H+ (R03192, EC 1.3.1.98). Catalysed by UDP-N-acetylmuramate dehydrogenase: M3I41_02235.

UDP-Glc biosynthesis, Glc => UDP-Glc (module M00549, complete in this genome):
Step 1: alpha-D-Glucose => alpha-D-Glucose 6-phosphate. ATP + alpha-D-Glucose <=> ADP + alpha-D-Glucose 6-phosphate (R01786, EC 2.7.1.2). Catalysed by glucokinase: M3I41_06155. Alternatively: Polyphosphate + alpha-D-Glucose <=> Polyphosphate + alpha-D-Glucose 6-phosphate (R02189, EC 2.7.1.63). Catalysed by polyphosphate glucokinase: M3I41_05090, M3I41_07495.
Step 2: alpha-D-Glucose 6-phosphate => D-Glucose 1-phosphate. D-Glucose 1-phosphate <=> alpha-D-Glucose 6-phosphate (R00959, EC 5.4.2.2). Catalysed by phosphoglucomutase: pgm (M3I41_00435).
Step 3: D-Glucose 1-phosphate => UDP-glucose. UTP + D-Glucose 1-phosphate <=> Diphosphate + UDP-glucose (R00289, EC 2.7.7.9). Catalysed by UTP--glucose-1-phosphate uridylyltransferase: M3I41_04115.

dTDP-L-Rha biosynthesis, Glc-1P => dTDP-L-Rha (module M00793, complete in this genome):
Step 1: D-Glucose 1-phosphate => dTDP-glucose. dTTP + D-Glucose 1-phosphate <=> Diphosphate + dTDP-glucose (R02328, EC 2.7.7.24). Catalysed by glucose-1-phosphate thymidylyltransferase: rfbA (M3I41_02665), M3I41_02960.
Step 2: dTDP-glucose => dTDP-4-oxo-6-deoxy-D-glucose. dTDP-glucose <=> dTDP-4-oxo-6-deoxy-D-glucose + H2O (R06513, EC 4.2.1.46). Catalysed by dTDP-glucose 4,6-dehydratase: rfbB (M3I41_02565).
Step 3: dTDP-4-oxo-6-deoxy-D-glucose <=> dTDP-4-dehydro-beta-L-rhamnose (R06514, EC 5.1.3.13). Catalysed by dTDP-4-dehydrorhamnose 3,5-epimerase/reductase: M3I41_02615.
Step 4: dTDP-4-dehydro-beta-L-rhamnose => dTDP-L-rhamnose. dTDP-L-rhamnose + NADP+ <=> dTDP-4-dehydro-beta-L-rhamnose + NADPH + H+ (R02777, EC 1.1.1.133). Catalysed by dTDP-4-dehydrorhamnose 3,5-epimerase/reductase: M3I41_02615.

GDP-Man biosynthesis, Fru-6P => GDP-Man (module M01000, partly present):
Step 1: D-Fructose 6-phosphate <=> D-Mannose 6-phosphate. D-Mannose 6-phosphate <=> D-Fructose 6-phosphate (R00772, EC 5.3.1.8). Catalysed by mannose-6-phosphate isomerase: manA (M3I41_02670).
Step 2: D-Mannose 6-phosphate => D-Mannose 1-phosphate. Reaction R01818. No gene is listed for this step.
Step 3: D-Mannose 1-phosphate => GDP-mannose. GTP + D-Mannose 1-phosphate <=> Diphosphate + GDP-mannose (R00885, EC 2.7.7.13). Catalysed by mannose-1-phosphate guanylyltransferase: M3I41_06885.

Further reactions:
* UDP-2-acetamido-3-amino-2,3-dideoxy-alpha-D-glucuronate => UDP-2,3-diacetamido-2,3-dideoxy-alpha-D-glucuronate. Acetyl-CoA + UDP-2-acetamido-3-amino-2,3-dideoxy-alpha-D-glucuronate <=> CoA + UDP-2,3-diacetamido-2,3-dideoxy-alpha-D-glucuronate (R10100, EC 2.3.1.201). Catalysed by UDP-2-acetamido-3-amino-2,3-dideoxy-glucuronate N-acetyltransferase: M3I41_02470.
* alpha-D-Galactose => alpha-D-Galactose 1-phosphate. ATP + alpha-D-Galactose <=> ADP + alpha-D-Galactose 1-phosphate (R01092, EC 2.7.1.6). Catalysed by galactokinase: galK (M3I41_06915).
* UDP-N-acetyl-alpha-D-glucosamine <=> UDP-N-acetyl-D-mannosamine (R00420, EC 5.1.3.14). Catalysed by UDP-N-acetylglucosamine 2-epimerase (non-hydrolysing): wecB (M3I41_02505).
* UDP-glucose <=> UDP-alpha-D-galactose (R00291, EC 5.1.3.2). Catalysed by UDP-glucose 4-epimerase: galE (M3I41_02440).
* D-Glucose 1-phosphate => ADP-glucose. ATP + D-Glucose 1-phosphate <=> Diphosphate + ADP-glucose (R00948, EC 2.7.7.27). Catalysed by glucose-1-phosphate adenylyltransferase: glgC (M3I41_03630).
* alpha-D-Glucose 6-phosphate <=> D-Fructose 6-phosphate (R13199, EC 5.3.1.9). Catalysed by glucose-6-phosphate isomerase: pgi (M3I41_08780).
* D-Fructose => D-Fructose 6-phosphate. ATP + D-Fructose <=> ADP + D-Fructose 6-phosphate (R00760, EC 2.7.1.4). Catalysed by fructokinase: M3I41_02180.

Modules complete in this genome:
* UDP-Glc biosynthesis, Glc => UDP-Glc (M00549)
* dTDP-L-Rha biosynthesis, Glc-1P => dTDP-L-Rha (M00793)
* UDP-GlcNAc biosynthesis, prokaryotes, Fru-6P => UDP-GlcNAc (M00909)
* UDP-MurNAc biosynthesis, Fru-6P => UDP-MurNAc (M00995)
